Reactions with no subsystem in Blautia torques ERR1022357
Subsystem of AGORA2 Blautia torques ERR1022357, a genome-scale metabolic model of Blautia torques ERR1022357, version 2.01. It holds 7 reactions and 11 genes.

1. ATP synthase (four protons for one ATP), EC 3.6.3.14
   ADP [cytosol] + 4 proton [extracellular space] + hydrogenphosphate [cytosol] → ATP [cytosol] + Water [cytosol] + 3 proton [cytosol]
   Genes: unknown gene and ERR1022357.contigs.RAST.CDS.2403 and ERR1022357.contigs.RAST.CDS.2402 and ERR1022357.contigs.RAST.CDS.2404 and unknown gene and ERR1022357.contigs.RAST.CDS.2400 and unknown genes and ERR1022357.contigs.RAST.CDS.2401
   MetaNetX MNXR81785

2. cytochrome oxidase bd (ubiquinol-8: 2 protons), EC 1.10.3.14
   2 proton [cytosol] + 0.5 O2 [cytosol] + Ubiquinol-8 [cytosol] → Water [cytosol] + 2 proton [extracellular space] + Ubiquinone-8 [cytosol]
   Genes: ERR1022357.contigs.RAST.CDS.2470 and unknown genes and (ERR1022357.contigs.RAST.CDS.2469 or ERR1022357.contigs.RAST.CDS.1659) and unknown genes
   MetaNetX MNXR55178

3. hydrogen:ferredoxin oxidoreductase, EC 1.12.7.2
   Reduced ferredoxin → Oxidized ferredoxin + Hydrogen  (cytosol)

4. Nitrate reductase (Ubiquinol-8), EC 1.7.99.4
   2 proton [cytosol] + Nitrate [cytosol] + Ubiquinol-8 [cytosol] → Water [cytosol] + 2 proton [extracellular space] + Nitrite [cytosol] + Ubiquinone-8 [cytosol]
   Genes: unknown genes and ERR1022357.contigs.RAST.CDS.974 and unknown gene
   MetaNetX MNXR55771

5. nitrite Reductase (NADH), EC 1.7.1.15
   5 proton + 3 Nicotinamide adenine dinucleotide - reduced + Nitrite → 2 Water + 3 Nicotinamide adenine dinucleotide + Ammonium  (cytosol)
   Genes: ERR1022357.contigs.RAST.CDS.2587 or ERR1022357.contigs.RAST.CDS.2586
   MetaNetX MNXR83471

6. Nitrite reductase (NADP), EC 1.7.1.4
   5 proton + 3 Nicotinamide adenine dinucleotide phosphate - reduced + Nitrite → 2 Water + 3 Nicotinamide adenine dinucleotide phosphate + Ammonium  (cytosol)
   Genes: ERR1022357.contigs.RAST.CDS.2587 or ERR1022357.contigs.RAST.CDS.2586
   MetaNetX MNXR83472

7. bio1
   0.0030965 10-Formyltetrahydrofolate + 0.0030965 2-Demethylmenaquinone 8 + 0.0030965 5-Methyltetrahydrofolate + 0.0030965 acyl carrier protein + 0.025011 Peptidoglycan polymer (n subunits) + 0.0030965 Adenosylcobalamin + 0.42793 L-alanine + 0.0030965 S-Adenosyl-L-methionine + 0.2467 L-arginine + 0.20083 L-asparagine + 0.20083 L-aspartate + 40.1102 ATP + 0.0030965 calcium(2+) + 0.0030965 Chloride + 0.010648 cardiolipin (tetraoctadecanoyl, n-C18:0) + 0.010648 cardiolipin (14-methyl-hexadecanoyl, anteiso-C17) + 0.010648 cardiolipin (15-methyl-hexadecanoyl, iso-C17) + 0.0030965 Coenzyme A + 0.0030965 Co2+ + 0.084104 CTP + 0.0030965 Cu2+ + 0.076147 L-cysteine + 0.0186 dATP + 0.013444 dCTP + 0.013444 dGTP + DNA replication + 0.0186 dTTP + 0.0030965 Flavin adenine dinucleotide oxidized + 0.0030965 Fe2+ + 0.0030965 Fe3+ + 0.21909 L-glutamine + 0.21909 L-glutamate + 0.50987 Glycine + 0.001806 glycerol teichoic acid (n=45), linked, unsubstituted + 0.001806 glycerol teichoic acid (n=45), linked, D-ala substituted + 0.001806 glycerol teichoic acid (n=45), linked, glucose substituted + 0.0030965 Reduced glutathione + 0.13541 GTP + 35.5403 Water + 0.079264 L-histidine + 0.2418 L-isoleucine + 0.0030965 potassium + 0.37539 L-leucine + 0.28544 L-lysine + 0.1278 L-methionine + 0.0030965 magnesium + 0.0030965 Mn2+ + 0.0030965 Menaquinone 8 + 0.0030965 Nicotinamide adenine dinucleotide + 0.0030965 Nicotinamide adenine dinucleotide phosphate + 0.010648 phosphatidylethanolamine (dioctadecanoyl, n-C18:0) + 0.010648 Phosphatidylethanolamine (14-methyl-hexadecanoyl, anteiso-C17) + 0.010648 Phosphatidylethanolamine (15-methyl-hexadecanoyl, iso-C17) + 0.010648 Phosphatidylglycerol (dioctadecanoyl, n-C18:0) + 0.010648 Phosphatidylglycerol (14-methyl-hexadecanoyl, anteiso-C17) + 0.010648 Phosphatidylglycerol (15-methyl-hexadecanoyl, iso-C17) + 0.15452 L-phenylalanine + 0.0030965 Protoheme + 0.18435 L-proline + Protein biosynthesis + 0.0030965 Putrescine + 0.0030965 Pyridoxal 5-phosphate + 0.0030965 Ubiquinone-8 + 0.0030965 Riboflavin + RNA transcription + 0.17946 L-serine + 0.0030965 Siroheme + 0.0030965 sulfate + 0.0030965 Spermidine + 0.001885 minor teichoic acid (acetylgalactosamine glucose phosphate, n=30) + 0.0030965 5,6,7,8-Tetrahydrofolate + 0.0030965 Thiamine diphosphate + 0.21107 L-threonine + 0.047202 L-tryptophan + 0.12068 L-tyrosine + 0.025011 Undecaprenyl diphosphate + 0.090832 UTP + 0.35223 L-valine + 0.0030965 Zinc → 0.025011 Peptidoglycan polymer (n-1 subunits) + 40 ADP + 0.0030965 apoprotein + Produced biomass + 0.0030965 Cobinamide + 0.0030965 5,6-Dimethylbenzimidazole + 40 proton + 39.9969 hydrogenphosphate + 0.48461 Diphosphate  (cytosol)

Genes: ERR1022357.contigs.RAST.CDS.2403, ERR1022357.contigs.RAST.CDS.2402, ERR1022357.contigs.RAST.CDS.2404, ERR1022357.contigs.RAST.CDS.2400, ERR1022357.contigs.RAST.CDS.2401, ERR1022357.contigs.RAST.CDS.2470, ERR1022357.contigs.RAST.CDS.2469, ERR1022357.contigs.RAST.CDS.1659, ERR1022357.contigs.RAST.CDS.974, ERR1022357.contigs.RAST.CDS.2587, ERR1022357.contigs.RAST.CDS.2586